One subsystem of Andres (Talon-Jost/SynCom), a genome-scale metabolic model of an organism or community that the file does not name: 14 reactions and 13 genes.

- L-Glutamate ⇌ D-Glutamate in the cytosol. glutamate racemase (EC 5.1.1.3), encoded by gnl_DSMZ_unitig_0_quiver_consensus_2224877_2225908 or gnl_DSMZ_unitig_0_quiver_consensus_3787173_3787856 or gnl_DSMZ_unitig_0_quiver_consensus_4082513_4083709. KEGG R00260; MetaNetX MNXR100288.
- ATP + D-Glutamate + UDP-N-acetylmuramoyl-L-alanine → Phosphate + H+ + ADP + UDP-N-acetylmuramoyl-L-alanyl-D-glutamate in the cytosol. UDP-N-acetylmuramoyl-L-alanine:D-glutamate ligase(ADP-forming) (EC 6.3.2.9), encoded by gnl_DSMZ_unitig_0_quiver_consensus_5833252_5831918. KEGG R02783; MetaNetX MNXR105038.
- ATP + meso-2,6-Diaminopimelate + UDP-N-acetylmuramoyl-L-alanyl-D-glutamate → Phosphate + H+ + ADP + UDP-N-acetylmuramoyl-L-alanyl-D-gamma-glutamyl-meso-2-6-diaminopimelate in the cytosol. UDP-N-acetylmuramoyl-L-alanyl-D-glutamate:(L)-meso-2,6-diaminoheptanedioate gamma-ligase (ADP-forming) (EC 6.3.2.13), encoded by gnl_DSMZ_unitig_0_quiver_consensus_5837146_5835773. KEGG R02788; MetaNetX MNXR107722.
- ATP + Ala-Ala + UDP-N-acetylmuramoyl-L-alanyl-D-gamma-glutamyl-meso-2-6-diaminopimelate → Phosphate + H+ + ADP + UDP-N-acetylmuramoyl-L-alanyl-D-glutamyl-6-carboxy-L-lysyl-D-alanyl- D-alanine in the cytosol. UDP-N-acetylmuramoyl-L-alanyl-D-glutamyl-meso-2,6-diaminoheptanedioate:D-alanyl-D-alanine ligase(ADP-forming) (EC 6.3.2.10), encoded by gnl_DSMZ_unitig_0_quiver_consensus_5835651_5834377. KEGG R04617; MetaNetX MNXR109004.
- UDP-N-acetylmuramoyl-L-alanyl-D-glutamyl-6-carboxy-L-lysyl-D-alanyl- D-alanine + Undecaprenylphosphate ⇌ UMP + Undecaprenyl-diphospho-N-acetylmuramoyl-L-alanyl-D-glutamyl-meso-2-6-diaminopimeloyl-D-alanyl-D-alanine in the cytosol. UDP-N-acetylmuramoyl-L-alanyl-gamma-D-glutamyl-meso-2,6-diaminopimeloyl-D-alanyl-D-alanine:undecaprenyl-phosphate phospho-N-acetylmuramoyl-pentapeptide-transferase (EC 2.7.8.13), encoded by gnl_DSMZ_unitig_0_quiver_consensus_5834332_5833268.
- Undecaprenylphosphate + UDPMurAc(oyl-L-Ala-D-gamma-Glu-L-Lys-D-Ala-D-Ala) ⇌ UMP + MurAc(oyl-L-Ala-D-gamma-Glu-L-Lys-D-Ala-D-Ala)-diphospho- undecaprenol in the cytosol. UDPMurAc(oyl-L-Ala-D-gamma-Glu-L-Lys-D-Ala-D-Ala):undecaprenyl-phosphate phospho-N-acetylmuramoyl-pentapeptide-transferase (EC 2.7.8.13), encoded by gnl_DSMZ_unitig_0_quiver_consensus_5834332_5833268.
- UDP-N-acetylglucosamine + MurAc(oyl-L-Ala-D-gamma-Glu-L-Lys-D-Ala-D-Ala)-diphospho- undecaprenol ⇌ UDP + Undecaprenyl-diphospho-N-acetylmuramoyl-(N-acetylglucosamine)-L-alanyl-gamma-D-glutamyl-L-lysyl-D-alanyl-D-alanine in the cytosol. UDP-N-acetyl-D-glucosamine:N-acetyl-alpha-D-muramyl(oyl-L-Ala-gamma-D-Glu-L-Lys-D-Ala-D-Ala)-diphosphoundecaprenol 4-beta-N-acetylglucosaminlytransferase (EC 2.4.1.227), encoded by gnl_DSMZ_unitig_0_quiver_consensus_5830696_5829659. KEGG R05662, R06173; MetaNetX MNXR105036.
- UDP-N-acetylglucosamine + Undecaprenyl-diphospho-N-acetylmuramoyl-L-alanyl-D-glutamyl-meso-2-6-diaminopimeloyl-D-alanyl-D-alanine ⇌ UDP + Undecaprenyl-diphospho-N-acetylmuramoyl--N-acetylglucosamine-L-ala-D-glu-meso-2-6-diaminopimeloyl-D-ala-D-ala in the cytosol. UDP-N-acetyl-D-glucosamine:undecaprenyl-diphospho-N-acetylmuramoyl-L-alanyl-gamma-D-glutamyl-meso-2,6-diaminopimeloyl-D-alanyl-D-alanine 4-beta-N-acetylglucosaminlytransferase (EC 2.4.1.227), encoded by gnl_DSMZ_unitig_0_quiver_consensus_5830696_5829659.
- Phosphoenolpyruvate + UDP-N-acetylglucosamine → Phosphate + UDP-N-acetylglucosamine enolpyruvate in the cytosol. Phosphoenolpyruvate:UDP-N-acetyl-D-glucosamine 1-carboxyvinyl-transferase (EC 2.5.1.7), encoded by gnl_DSMZ_unitig_0_quiver_consensus_1069546_1070808. KEGG R00660; MetaNetX MNXR105032.
- H+ + NADH + UDP-N-acetylglucosamine enolpyruvate → NAD + UDP-MurNAc in the cytosol. UDP-N-acetylmuramate:NADP+ oxidoreductase (EC 1.3.1.98, 1.1.1.158), encoded by gnl_DSMZ_unitig_0_quiver_consensus_1951535_1952539. MetaNetX MNXR108012.
- ATP + L-Alanine + UDP-MurNAc → Phosphate + H+ + ADP + UDP-N-acetylmuramoyl-L-alanine in the cytosol. UDP-N-acetylmuramate:L-alanine ligase (ADP-forming) (EC 6.3.2.8), encoded by gnl_DSMZ_unitig_0_quiver_consensus_5829615_5828245. MetaNetX MNXR105039.
- H+ + NADPH + UDP-N-acetylglucosamine enolpyruvate → NADP + UDP-MurNAc in the cytosol. UDP-N-acetylmuramate:NADP+ oxidoreductase (EC 1.3.1.98, 1.1.1.158), encoded by gnl_DSMZ_unitig_0_quiver_consensus_1951535_1952539. MetaNetX MNXR105041.
- ATP + 2 D-Alanine → Phosphate + H+ + ADP + Ala-Ala in the cytosol. D-AlanineD-Alanine ligase (ADP-forming) (EC 6.3.2.4), encoded by gnl_DSMZ_unitig_0_quiver_consensus_5828137_5827250 or gnl_DSMZ_unitig_0_quiver_consensus_5947535_5946447. KEGG R01150; MetaNetX MNXR95678.
- ATP + Ala-Ala + UDP-N-acetylmuramoyl-L-alanyl-D-glutamyl-L-lysine → Phosphate + H+ + ADP + UDP-N-acetylmuramoyl-L-alanyl-D-glutamyl-L-lysyl-D-alanyl-D-alanine in the cytosol. UDP-N-acetylmuramoyl-L-alanyl-D-glutamyl-L-lysine:alanyl-D-alanine ligase (ADP-forming) (EC 6.3.2.10), encoded by gnl_DSMZ_unitig_0_quiver_consensus_5835651_5834377.

Genes: gnl_DSMZ_unitig_0_quiver_consensus_2224877_2225908, gnl_DSMZ_unitig_0_quiver_consensus_3787173_3787856, gnl_DSMZ_unitig_0_quiver_consensus_4082513_4083709, gnl_DSMZ_unitig_0_quiver_consensus_1069546_1070808, gnl_DSMZ_unitig_0_quiver_consensus_5828137_5827250, gnl_DSMZ_unitig_0_quiver_consensus_5947535_5946447, gnl_DSMZ_unitig_0_quiver_consensus_5833252_5831918, gnl_DSMZ_unitig_0_quiver_consensus_5837146_5835773, gnl_DSMZ_unitig_0_quiver_consensus_1951535_1952539, gnl_DSMZ_unitig_0_quiver_consensus_5829615_5828245, gnl_DSMZ_unitig_0_quiver_consensus_5835651_5834377, gnl_DSMZ_unitig_0_quiver_consensus_5830696_5829659, gnl_DSMZ_unitig_0_quiver_consensus_5834332_5833268

Subsystem: PEPTIDOGLYCANSYN-PWY2